RNA degradation - Escherichia coli W
KEGG pathway ell03018
Organism: Escherichia coli W (Prokaryotes > Bacteria > Enterobacteria > Escherichia)
Projected from a reference pathway through KEGG orthologs, so not all of it need apply to this organism.
Class: Genetic Information Processing > Folding, sorting and degradation

[Genes]
  pfkA (WFL_20810): 6-phosphofructokinase [K00850; EC 2.7.1.11]
  ppk (WFL_13345): polyphosphate kinase [K00937; EC 2.7.4.1]
  pnp (WFL_16810): polynucleotide phosphorylase/polyadenylase [K00962; EC 2.7.7.8]
  pcnB (WFL_00690): poly(A) polymerase I [K00970; EC 2.7.7.19]
  eno (WFL_14590): enolase [K01689; EC 4.2.1.11]
  rho (WFL_19920): transcription termination factor Rho [K03628]
  recQ (WFL_20115): ATP-dependent DNA helicase RecQ [K03654; EC 5.6.2.4]
  hfq (WFL_22050): host factor-I protein [K03666]
  rhlB (WFL_19905): ATP-dependent RNA helicase RhlB [K03732; EC 5.6.2.7]
  dnaK (WFL_00070): molecular chaperone DnaK [K04043]
  groL (WFL_21920): chaperonin GroEL [K04077; EC 5.6.1.7]
  deaD (WFL_16800): ATP-dependent RNA helicase DeaD [K05592; EC 5.6.2.7]
  rne (WFL_05820): ribonuclease E [K08300; EC 3.1.26.12]
  rppH (WFL_15005): putative (di)nucleoside polyphosphate hydrolase [K08311; EC 3.6.1.-]
  rhlE (WFL_04140): ATP-dependent RNA helicase RhlE [K11927; EC 5.6.2.7]
  rnr (WFL_22085): exoribonuclease R [K12573; EC 3.1.13.1]
